# Biosynthesis of secondary metabolites - Burkholderiales bacterium GJ-E10 (part 1 of 2)
KEGG pathway bbag01110
Organism: Burkholderiales bacterium GJ-E10 (Prokaryotes > Bacteria > Betaproteobacteria > unclassified Burkholderiales)
The steps and any description are KEGG's general ones. This genome's genes are matched to them by orthology.
Only part of this genome's gene assignments is listed here.
Class: Pathway map

Valine/isoleucine biosynthesis, pyruvate => valine / 2-oxobutanoate => isoleucine (module M00019, complete in this genome):
1) Pyruvate <=> (S)-2-Acetolactate. (S)-2-Acetolactate + CO2 <=> 2 Pyruvate (R00226, EC 2.2.1.6). Catalysed by acetolactate synthase I/II/III large subunit: E1O_07130, E1O_24560; acetolactate synthase I/III small subunit: E1O_07140.
2) (S)-2-Acetolactate <=> 3-Hydroxy-3-methyl-2-oxobutanoic acid (R05071, EC 1.1.1.86). Catalysed by ketol-acid reductoisomerase: E1O_07150.
3) 3-Hydroxy-3-methyl-2-oxobutanoic acid <=> (R)-2,3-Dihydroxy-3-methylbutanoate. (R)-2,3-Dihydroxy-3-methylbutanoate + NADP+ <=> 3-Hydroxy-3-methyl-2-oxobutanoic acid + NADPH + H+ (R04440, EC 1.1.1.86). Catalysed by ketol-acid reductoisomerase: E1O_07150.
  Alternative to steps 2-3: (S)-2-Acetolactate => (R)-2,3-Dihydroxy-3-methylbutanoate. (R)-2,3-Dihydroxy-3-methylbutanoate + NADP+ <=> (S)-2-Acetolactate + NADPH + H+ (R04439, EC 1.1.1.86). Catalysed by ketol-acid reductoisomerase: E1O_07150.
4) (R)-2,3-Dihydroxy-3-methylbutanoate <=> 3-Methyl-2-oxobutanoic acid. (R)-2,3-Dihydroxy-3-methylbutanoate <=> 3-Methyl-2-oxobutanoic acid + H2O (R04441, EC 4.2.1.9). Catalysed by dihydroxy-acid dehydratase: E1O_01060.
5) 3-Methyl-2-oxobutanoic acid <=> L-Valine. L-Valine + 2-Oxoglutarate <=> 3-Methyl-2-oxobutanoic acid + L-Glutamate (R01214, EC 2.6.1.42). Catalysed by branched-chain amino acid aminotransferase: E1O_22900.
6) New starting compound: 2-Oxobutanoate <=> (S)-2-Aceto-2-hydroxybutanoate. Pyruvate + 2-Oxobutanoate <=> (S)-2-Aceto-2-hydroxybutanoate + CO2 (R08648, EC 2.2.1.6). Catalysed by acetolactate synthase I/II/III large subunit: E1O_07130, E1O_24560; acetolactate synthase I/III small subunit: E1O_07140.
7) (S)-2-Aceto-2-hydroxybutanoate <=> (R)-3-Hydroxy-3-methyl-2-oxopentanoate (R05069, EC 1.1.1.86). Catalysed by ketol-acid reductoisomerase: E1O_07150.
8) (R)-3-Hydroxy-3-methyl-2-oxopentanoate <=> (R)-2,3-Dihydroxy-3-methylpentanoate. (R)-2,3-Dihydroxy-3-methylpentanoate + NADP+ <=> (R)-3-Hydroxy-3-methyl-2-oxopentanoate + NADPH + H+ (R05068, EC 1.1.1.86). Catalysed by ketol-acid reductoisomerase: E1O_07150.
9) (R)-2,3-Dihydroxy-3-methylpentanoate <=> (S)-3-Methyl-2-oxopentanoic acid. (R)-2,3-Dihydroxy-3-methylpentanoate <=> (S)-3-Methyl-2-oxopentanoic acid + H2O (R05070, EC 4.2.1.9). Catalysed by dihydroxy-acid dehydratase: E1O_01060.
10) (S)-3-Methyl-2-oxopentanoic acid <=> L-Isoleucine. L-Isoleucine + 2-Oxoglutarate <=> (S)-3-Methyl-2-oxopentanoic acid + L-Glutamate (R02199, EC 2.6.1.42). Catalysed by branched-chain amino acid aminotransferase: E1O_22900.

Histidine biosynthesis, PRPP => histidine (module M00026, complete in this genome):
1) 5-Phospho-alpha-D-ribose 1-diphosphate <=> 1-(5-Phospho-D-ribosyl)-ATP. 1-(5-Phospho-D-ribosyl)-ATP + Diphosphate <=> ATP + 5-Phospho-alpha-D-ribose 1-diphosphate (R01071, EC 2.4.2.17). Catalysed by ATP phosphoribosyltransferase: E1O_23380; ATP phosphoribosyltransferase regulatory subunit: E1O_10070.
2) 1-(5-Phospho-D-ribosyl)-ATP <=> Phosphoribosyl-AMP. 1-(5-Phospho-D-ribosyl)-ATP + H2O <=> Phosphoribosyl-AMP + Diphosphate (R04035, EC 3.6.1.31). Catalysed by phosphoribosyl-ATP pyrophosphohydrolase: E1O_23300.
3) Phosphoribosyl-AMP <=> 5-(5-Phospho-D-ribosylaminoformimino)-1-(5-phosphoribosyl)-imidazole-4-carboxamide. Phosphoribosyl-AMP + H2O <=> 5-(5-Phospho-D-ribosylaminoformimino)-1-(5-phosphoribosyl)-imidazole-4-carboxamide (R04037, EC 3.5.4.19). Catalysed by phosphoribosyl-AMP cyclohydrolase: E1O_23310.
4) 5-(5-Phospho-D-ribosylaminoformimino)-1-(5-phosphoribosyl)-imidazole-4-carboxamide <=> N-(5'-Phospho-D-1'-ribulosylformimino)-5-amino-1-(5''-phospho-D-ribosyl)-4-imidazolecarboxamide (R04640, EC 5.3.1.16). Catalysed by phosphoribosylformimino-5-aminoimidazole carboxamide ribotide isomerase: E1O_23330.
5) N-(5'-Phospho-D-1'-ribulosylformimino)-5-amino-1-(5''-phospho-D-ribosyl)-4-imidazolecarboxamide <=> D-erythro-1-(Imidazol-4-yl)glycerol 3-phosphate. N-(5'-Phospho-D-1'-ribulosylformimino)-5-amino-1-(5''-phospho-D-ribosyl)-4-imidazolecarboxamide + L-Glutamine <=> D-erythro-1-(Imidazol-4-yl)glycerol 3-phosphate + 1-(5'-Phosphoribosyl)-5-amino-4-imidazolecarboxamide + L-Glutamate (R04558, EC 4.3.2.10). Catalysed by imidazole glycerol-phosphate synthase subunit HisF: E1O_23320; imidazole glycerol-phosphate synthase subunit HisH: E1O_23340.
6) D-erythro-1-(Imidazol-4-yl)glycerol 3-phosphate <=> 3-(Imidazol-4-yl)-2-oxopropyl phosphate. D-erythro-1-(Imidazol-4-yl)glycerol 3-phosphate <=> 3-(Imidazol-4-yl)-2-oxopropyl phosphate + H2O (R03457, EC 4.2.1.19). Catalysed by imidazoleglycerol-phosphate dehydratase: E1O_23350.
7) 3-(Imidazol-4-yl)-2-oxopropyl phosphate <=> L-Histidinol phosphate. L-Histidinol phosphate + 2-Oxoglutarate <=> 3-(Imidazol-4-yl)-2-oxopropyl phosphate + L-Glutamate (R03243, EC 2.6.1.9). Catalysed by histidinol-phosphate aminotransferase: E1O_20600, E1O_23360.
8) L-Histidinol phosphate <=> L-Histidinol. L-Histidinol phosphate + H2O <=> L-Histidinol + Orthophosphate (R03013, EC 3.1.3.15). Catalysed by histidinol-phosphatase: E1O_29840.
9) L-Histidinol <=> L-Histidinal. L-Histidinol + NAD+ <=> L-Histidinal + NADH + H+ (R03012, EC 1.1.1.23). Catalysed by histidinol dehydrogenase: E1O_23370.
10) L-Histidinal <=> L-Histidine. L-Histidinal + H2O + NAD+ <=> L-Histidine + NADH + H+ (R01163, EC 1.1.1.23). Catalysed by histidinol dehydrogenase: E1O_23370.

Heme biosynthesis, plants and bacteria, glutamate => heme (module M00121, complete in this genome):
1) L-Glutamate <=> L-Glutamyl-tRNA(Glu). tRNA(Glu) + L-Glutamate + ATP <=> L-Glutamyl-tRNA(Glu) + Diphosphate + AMP (R05578, EC 6.1.1.17). Catalysed by glutamyl-tRNA synthetase: E1O_02000.
2) L-Glutamyl-tRNA(Glu) <=> (S)-4-Amino-5-oxopentanoate. L-Glutamyl-tRNA(Glu) + NADPH + H+ <=> (S)-4-Amino-5-oxopentanoate + tRNA(Glu) + NADP+ (R04109, EC 1.2.1.70). Catalysed by glutamyl-tRNA reductase: E1O_02750.
3) (S)-4-Amino-5-oxopentanoate <=> 5-Aminolevulinate. 5-Aminolevulinate <=> (S)-4-Amino-5-oxopentanoate (R02272, EC 5.4.3.8). Catalysed by glutamate-1-semialdehyde 2,1-aminomutase: E1O_22090.
4) 5-Aminolevulinate <=> Porphobilinogen. 2 5-Aminolevulinate <=> Porphobilinogen + 2 H2O (R00036, EC 4.2.1.24). Catalysed by porphobilinogen synthase: E1O_30210.
5) Porphobilinogen <=> Hydroxymethylbilane. 4 Porphobilinogen + H2O <=> Hydroxymethylbilane + 4 Ammonia (R00084, EC 2.5.1.61). Catalysed by hydroxymethylbilane synthase: E1O_07530.
6) Hydroxymethylbilane <=> Uroporphyrinogen III. Hydroxymethylbilane <=> Uroporphyrinogen III + H2O (R03165, EC 4.2.1.75). Catalysed by uroporphyrinogen-III synthase: E1O_07540.
7) Uroporphyrinogen III <=> Coproporphyrinogen III. Uroporphyrinogen III <=> Coproporphyrinogen III + 4 CO2 (R03197, EC 4.1.1.37). Catalysed by uroporphyrinogen decarboxylase: E1O_27730.
8) Coproporphyrinogen III <=> Protoporphyrinogen IX. Coproporphyrinogen III + Oxygen <=> Protoporphyrinogen IX + 2 CO2 + 2 H2O (R03220, EC 1.3.3.3). Catalysed by coproporphyrinogen III oxidase: E1O_20780. Alternatively: Coproporphyrinogen III + 2 S-Adenosyl-L-methionine <=> Protoporphyrinogen IX + 2 CO2 + 2 L-Methionine + 2 5'-Deoxyadenosine (R06895, EC 1.3.98.3). Catalysed by oxygen-independent coproporphyrinogen III oxidase: E1O_00660.
9) Protoporphyrinogen IX => Protoporphyrin. Protoporphyrinogen IX + 3 Acceptor <=> Protoporphyrin + 3 Reduced acceptor (R12605, EC 1.3.99.-). Catalysed by protoporphyrinogen IX oxidase: E1O_04640.
10) Protoporphyrin <=> Heme. Protoporphyrin + Fe2+ <=> Heme + 2 H+ (R00310, EC 4.98.1.1). Catalysed by protoporphyrin/coproporphyrin ferrochelatase: E1O_00980.

Shikimate pathway, phosphoenolpyruvate + erythrose-4P => chorismate (module M00022, complete in this genome):
1) Phosphoenolpyruvate + D-Erythrose 4-phosphate <=> 2-Dehydro-3-deoxy-D-arabino-heptonate 7-phosphate. Phosphoenolpyruvate + D-Erythrose 4-phosphate + H2O <=> 2-Dehydro-3-deoxy-D-arabino-heptonate 7-phosphate + Orthophosphate (R01826, EC 2.5.1.54). Catalysed by 3-deoxy-7-phosphoheptulonate synthase: E1O_22960.
2) 2-Dehydro-3-deoxy-D-arabino-heptonate 7-phosphate <=> 3-Dehydroquinate. 2-Dehydro-3-deoxy-D-arabino-heptonate 7-phosphate <=> 3-Dehydroquinate + Orthophosphate (R03083, EC 4.2.3.4). Catalysed by 3-dehydroquinate synthase: E1O_30360.
3) 3-Dehydroquinate <=> 3-Dehydroshikimate. 3-Dehydroquinate <=> 3-Dehydroshikimate + H2O (R03084, EC 4.2.1.10). Catalysed by 3-dehydroquinate dehydratase II: E1O_00060.
4) 3-Dehydroshikimate <=> Shikimate. Shikimate + NADP+ <=> 3-Dehydroshikimate + NADPH + H+ (R02413, EC 1.1.1.25). Catalysed by shikimate dehydrogenase: E1O_00110.
5) Shikimate <=> Shikimate 3-phosphate. ATP + Shikimate <=> ADP + Shikimate 3-phosphate (R02412, EC 2.7.1.71). Catalysed by shikimate kinase: E1O_30350.
6) Shikimate 3-phosphate <=> 5-O-(1-Carboxyvinyl)-3-phosphoshikimate. Phosphoenolpyruvate + Shikimate 3-phosphate <=> Orthophosphate + 5-O-(1-Carboxyvinyl)-3-phosphoshikimate (R03460, EC 2.5.1.19). Catalysed by 3-phosphoshikimate 1-carboxyvinyltransferase: E1O_20580.
7) 5-O-(1-Carboxyvinyl)-3-phosphoshikimate <=> Chorismate. 5-O-(1-Carboxyvinyl)-3-phosphoshikimate <=> Chorismate + Orthophosphate (R01714, EC 4.2.3.5). Catalysed by chorismate synthase: E1O_09320.

Tryptophan biosynthesis, chorismate => tryptophan (module M00023, complete in this genome):
1) Chorismate <=> Anthranilate. Chorismate + Ammonia <=> Anthranilate + Pyruvate + H2O (R00985, EC 4.1.3.27). Catalysed by anthranilate synthase component I: E1O_03190; anthranilate synthase component II: E1O_02940. Alternatively: Chorismate + L-Glutamine <=> Anthranilate + Pyruvate + L-Glutamate (R00986, EC 4.1.3.27). Catalysed by anthranilate synthase component I: E1O_03190; anthranilate synthase component II: E1O_02940.
2) Anthranilate <=> N-(5-Phospho-D-ribosyl)anthranilate. N-(5-Phospho-D-ribosyl)anthranilate + Diphosphate <=> Anthranilate + 5-Phospho-alpha-D-ribose 1-diphosphate (R01073, EC 2.4.2.18). Catalysed by anthranilate phosphoribosyltransferase: E1O_02930.
3) N-(5-Phospho-D-ribosyl)anthranilate <=> 1-(2-Carboxyphenylamino)-1-deoxy-D-ribulose 5-phosphate (R03509, EC 5.3.1.24). Catalysed by phosphoribosylanthranilate isomerase: E1O_09390.
4) 1-(2-Carboxyphenylamino)-1-deoxy-D-ribulose 5-phosphate <=> Indoleglycerol phosphate. 1-(2-Carboxyphenylamino)-1-deoxy-D-ribulose 5-phosphate <=> Indoleglycerol phosphate + CO2 + H2O (R03508, EC 4.1.1.48). Catalysed by indole-3-glycerol phosphate synthase: E1O_02920.
5) Indoleglycerol phosphate <=> L-Tryptophan. L-Serine + Indoleglycerol phosphate <=> L-Tryptophan + D-Glyceraldehyde 3-phosphate + H2O (R02722, EC 4.2.1.20). Catalysed by tryptophan synthase alpha chain: E1O_09410; tryptophan synthase beta chain: E1O_09400.

Threonine biosynthesis, aspartate => homoserine => threonine (module M00018, complete in this genome):
1) L-Aspartate <=> 4-Phospho-L-aspartate. ATP + L-Aspartate <=> ADP + 4-Phospho-L-aspartate (R00480, EC 2.7.2.4). Catalysed by aspartate kinase: E1O_21180.
2) 4-Phospho-L-aspartate <=> L-Aspartate 4-semialdehyde. L-Aspartate 4-semialdehyde + Orthophosphate + NADP+ <=> 4-Phospho-L-aspartate + NADPH + H+ (R02291, EC 1.2.1.11). Catalysed by aspartate-semialdehyde dehydrogenase: E1O_09360.
3) L-Aspartate 4-semialdehyde <=> L-Homoserine. L-Homoserine + NAD+ <=> L-Aspartate 4-semialdehyde + NADH + H+ (R01773, EC 1.1.1.3). Catalysed by homoserine dehydrogenase: E1O_14180. Alternatively: L-Homoserine + NADP+ <=> L-Aspartate 4-semialdehyde + NADPH + H+ (R01775, EC 1.1.1.3). Catalysed by homoserine dehydrogenase: E1O_14180.
4) L-Homoserine <=> O-Phospho-L-homoserine. ATP + L-Homoserine <=> ADP + O-Phospho-L-homoserine (R01771, EC 2.7.1.39). Catalysed by homoserine kinase type II: E1O_04710.
5) O-Phospho-L-homoserine <=> L-Threonine. O-Phospho-L-homoserine + H2O <=> L-Threonine + Orthophosphate (R01466, EC 4.2.3.1). Catalysed by threonine synthase: E1O_14170.

Leucine biosynthesis, 2-oxoisovalerate => 2-oxoisocaproate (module M00432, complete in this genome):
1) 3-Methyl-2-oxobutanoic acid + Acetyl-CoA <=> alpha-Isopropylmalate. alpha-Isopropylmalate + CoA <=> Acetyl-CoA + 3-Methyl-2-oxobutanoic acid + H2O (R01213, EC 2.3.3.13). Catalysed by 2-isopropylmalate synthase: E1O_07180, E1O_26890.
2) alpha-Isopropylmalate <=> (2R,3S)-3-Isopropylmalate. alpha-Isopropylmalate <=> 2-Isopropylmaleate + H2O (R03968, EC 4.2.1.33). Catalysed by 3-isopropylmalate/(R)-2-methylmalate dehydratase large subunit: E1O_09330; 3-isopropylmalate/(R)-2-methylmalate dehydratase small subunit: E1O_09340. Then: (2R,3S)-3-Isopropylmalate <=> 2-Isopropylmaleate + H2O (R04001, EC 4.2.1.33). Catalysed by 3-isopropylmalate/(R)-2-methylmalate dehydratase large subunit: E1O_09330; 3-isopropylmalate/(R)-2-methylmalate dehydratase small subunit: E1O_09340.
3) (2R,3S)-3-Isopropylmalate => 4-Methyl-2-oxopentanoate. (2R,3S)-3-Isopropylmalate + NAD+ <=> (2S)-2-Isopropyl-3-oxosuccinate + NADH + H+ (R04426, EC 1.1.1.85). Catalysed by 3-isopropylmalate dehydrogenase: E1O_09350. Then: 4-Methyl-2-oxopentanoate + CO2 <=> (2S)-2-Isopropyl-3-oxosuccinate (R01652). Non-enzymatic.

dTDP-L-Rha biosynthesis, Glc-1P => dTDP-L-Rha (module M00793, complete in this genome):
1) D-Glucose 1-phosphate <=> dTDP-glucose. dTTP + D-Glucose 1-phosphate <=> Diphosphate + dTDP-glucose (R02328, EC 2.7.7.24). Catalysed by glucose-1-phosphate thymidylyltransferase: E1O_21870.
2) dTDP-glucose <=> dTDP-4-oxo-6-deoxy-D-glucose. dTDP-glucose <=> dTDP-4-oxo-6-deoxy-D-glucose + H2O (R06513, EC 4.2.1.46). Catalysed by dTDP-glucose 4,6-dehydratase: E1O_21880.
3) dTDP-4-oxo-6-deoxy-D-glucose <=> dTDP-4-dehydro-beta-L-rhamnose (R06514, EC 5.1.3.13). Catalysed by dTDP-4-dehydrorhamnose 3,5-epimerase: E1O_21860, E1O_22580.
4) dTDP-4-dehydro-beta-L-rhamnose <=> dTDP-L-rhamnose. dTDP-L-rhamnose + NADP+ <=> dTDP-4-dehydro-beta-L-rhamnose + NADPH + H+ (R02777, EC 1.1.1.133). Catalysed by dTDP-4-dehydrorhamnose reductase: E1O_21900.

Phenylalanine biosynthesis, chorismate => phenylpyruvate => phenylalanine (module M00024, complete in this genome):
1) Chorismate <=> Prephenate (R01715, EC 5.4.99.5). Catalysed by chorismate mutase / prephenate dehydratase: E1O_20610.
2) Prephenate <=> Phenylpyruvate. Prephenate <=> Phenylpyruvate + H2O + CO2 (R01373, EC 4.2.1.51). Catalysed by chorismate mutase / prephenate dehydratase: E1O_20610.
3) Phenylpyruvate <=> L-Phenylalanine. L-Phenylalanine + 2-Oxoglutarate <=> Phenylpyruvate + L-Glutamate (R00694, EC 2.6.1.57, 2.6.1.9). Catalysed by histidinol-phosphate aminotransferase: E1O_20600, E1O_23360; aromatic-amino-acid transaminase: E1O_10560.

Riboflavin biosynthesis, plants and bacteria, GTP => riboflavin/FMN/FAD (module M00125, partly present):
1) GTP <=> 2,5-Diamino-6-(5-phospho-D-ribosylamino)pyrimidin-4(3H)-one. GTP + 4 H2O <=> Formate + 2,5-Diamino-6-(5-phospho-D-ribosylamino)pyrimidin-4(3H)-one + 2 Orthophosphate (R00425, EC 3.5.4.25). Catalysed by 3,4-dihydroxy 2-butanone 4-phosphate synthase / GTP cyclohydrolase II: E1O_22220.
2) 2,5-Diamino-6-(5-phospho-D-ribosylamino)pyrimidin-4(3H)-one <=> 5-Amino-6-(5'-phosphoribosylamino)uracil. 2,5-Diamino-6-(5-phospho-D-ribosylamino)pyrimidin-4(3H)-one + H2O <=> 5-Amino-6-(5'-phosphoribosylamino)uracil + Ammonia (R03459, EC 3.5.4.26). Catalysed by diaminohydroxyphosphoribosylaminopyrimidine deaminase / 5-amino-6-(5-phosphoribosylamino)uracil reductase: E1O_22240.
3) 5-Amino-6-(5'-phosphoribosylamino)uracil <=> 5-Amino-6-(5'-phospho-D-ribitylamino)uracil. 5-Amino-6-(5'-phospho-D-ribitylamino)uracil + NADP+ <=> 5-Amino-6-(5'-phosphoribosylamino)uracil + NADPH + H+ (R03458, EC 1.1.1.193). Catalysed by diaminohydroxyphosphoribosylaminopyrimidine deaminase / 5-amino-6-(5-phosphoribosylamino)uracil reductase: E1O_22240.
4) 5-Amino-6-(5'-phospho-D-ribitylamino)uracil <=> 5-Amino-6-(1-D-ribitylamino)uracil. Reaction R07280.
5) New starting compound: D-Ribulose 5-phosphate <=> L-3,4-Dihydroxybutan-2-one 4-phosphate. D-Ribulose 5-phosphate <=> L-3,4-Dihydroxybutan-2-one 4-phosphate + Formate (R07281, EC 4.1.99.12). Catalysed by 3,4-dihydroxy 2-butanone 4-phosphate synthase / GTP cyclohydrolase II: E1O_22220.
6) 5-Amino-6-(1-D-ribitylamino)uracil + L-3,4-Dihydroxybutan-2-one 4-phosphate <=> 6,7-Dimethyl-8-(D-ribityl)lumazine. 5-Amino-6-(1-D-ribitylamino)uracil + L-3,4-Dihydroxybutan-2-one 4-phosphate <=> 6,7-Dimethyl-8-(D-ribityl)lumazine + 2 H2O + Orthophosphate (R04457, EC 2.5.1.78). Catalysed by 6,7-dimethyl-8-ribityllumazine synthase: E1O_22210.
7) 6,7-Dimethyl-8-(D-ribityl)lumazine <=> Riboflavin. 2 6,7-Dimethyl-8-(D-ribityl)lumazine <=> Riboflavin + 5-Amino-6-(1-D-ribitylamino)uracil (R00066, EC 2.5.1.9). Catalysed by riboflavin synthase: E1O_22230.
8) Riboflavin <=> FMN. ATP + Riboflavin <=> ADP + FMN (R00549, EC 2.7.1.26). Catalysed by riboflavin kinase / FMN adenylyltransferase: E1O_18380.
9) FMN <=> FAD. ATP + FMN <=> Diphosphate + FAD (R00161, EC 2.7.7.2). Catalysed by riboflavin kinase / FMN adenylyltransferase: E1O_18380.

Ubiquinone biosynthesis, prokaryotes, chorismate (+ polyprenyl-PP) => ubiquinol (module M00117, partly present):
1) Chorismate <=> 4-Hydroxybenzoate. Reaction R01302.
2) 4-Hydroxybenzoate + all-trans-Polyprenyl diphosphate <=> 4-Hydroxy-3-polyprenylbenzoate. all-trans-Polyprenyl diphosphate + 4-Hydroxybenzoate <=> 4-Hydroxy-3-polyprenylbenzoate + Diphosphate (R05000, EC 2.5.1.39). Catalysed by 4-hydroxybenzoate polyprenyltransferase: E1O_15020.
3) 4-Hydroxy-3-polyprenylbenzoate <=> 2-Polyprenylphenol. 2-Polyprenylphenol + CO2 <=> 4-Hydroxy-3-polyprenylbenzoate (R04985, EC 4.1.1.98). Catalysed by 4-hydroxy-3-polyprenylbenzoate decarboxylase: E1O_00150; flavin prenyltransferase: E1O_02790.
4) 2-Polyprenylphenol <=> 2-Polyprenyl-6-hydroxyphenol. 2-Polyprenylphenol + NADPH + H+ + Oxygen <=> 2-Polyprenyl-6-hydroxyphenol + NADP+ + H2O (R08768, EC 1.14.13.240). Catalysed by 2-polyprenylphenol 6-hydroxylase: E1O_03230.
5) 2-Polyprenyl-6-hydroxyphenol <=> 2-Polyprenyl-6-methoxyphenol. 2-Polyprenyl-6-hydroxyphenol + S-Adenosyl-L-methionine <=> 2-Polyprenyl-6-methoxyphenol + S-Adenosyl-L-homocysteine (R08769, EC 2.1.1.222). Catalysed by 2-polyprenyl-6-hydroxyphenyl methylase / 3-demethylubiquinone-9 3-methyltransferase: E1O_20640.
6) 2-Polyprenyl-6-methoxyphenol <=> 2-Methoxy-6-all-trans-polyprenyl-1,4-benzoquinol. 2-Polyprenyl-6-methoxyphenol + Oxygen <=> 2-Methoxy-6-all-trans-polyprenyl-1,4-benzoquinol + H2O (R12658, EC 1.14.13.-). Catalysed by 2-octaprenyl-6-methoxyphenol hydroxylase: E1O_04170.
7) 2-Methoxy-6-all-trans-polyprenyl-1,4-benzoquinol <=> 5-Methoxy-2-methyl-3-(all-trans-polyprenyl)benzene-1,4-diol. S-Adenosyl-L-methionine + 2-Methoxy-6-all-trans-polyprenyl-1,4-benzoquinol <=> S-Adenosyl-L-homocysteine + 5-Methoxy-2-methyl-3-(all-trans-polyprenyl)benzene-1,4-diol (R09737, EC 2.1.1.201). Catalysed by demethylmenaquinone methyltransferase / 2-methoxy-6-polyprenyl-1,4-benzoquinol methylase: E1O_27680.
8) 5-Methoxy-2-methyl-3-(all-trans-polyprenyl)benzene-1,4-diol <=> 3-Demethylubiquinol. 5-Methoxy-2-methyl-3-(all-trans-polyprenyl)benzene-1,4-diol + Reduced acceptor + Oxygen <=> 3-Demethylubiquinol + Acceptor + H2O (R12067, EC 1.14.99.60). Catalysed by 3-demethoxyubiquinol 3-hydroxylase: E1O_03710.
9) 3-Demethylubiquinol <=> Ubiquinol. S-Adenosyl-L-methionine + 3-Demethylubiquinol <=> S-Adenosyl-L-homocysteine + Ubiquinol (R12657, EC 2.1.1.64). Catalysed by 2-polyprenyl-6-hydroxyphenyl methylase / 3-demethylubiquinone-9 3-methyltransferase: E1O_20640.

C5 isoprenoid biosynthesis, non-mevalonate pathway (module M00096, partly present):
1) D-Glyceraldehyde 3-phosphate + Pyruvate <=> 1-Deoxy-D-xylulose 5-phosphate. Pyruvate + D-Glyceraldehyde 3-phosphate <=> 1-Deoxy-D-xylulose 5-phosphate + CO2 (R05636, EC 2.2.1.7). Catalysed by 1-deoxy-D-xylulose-5-phosphate synthase: E1O_04760.
2) 1-Deoxy-D-xylulose 5-phosphate <=> 2-C-Methyl-D-erythritol 4-phosphate. 2-C-Methyl-D-erythritol 4-phosphate + NADP+ <=> 1-Deoxy-D-xylulose 5-phosphate + NADPH + H+ (R05688, EC 1.1.1.267). Catalysed by 1-deoxy-D-xylulose-5-phosphate reductoisomerase: E1O_15480.
3) 2-C-Methyl-D-erythritol 4-phosphate <=> 4-(Cytidine 5'-diphospho)-2-C-methyl-D-erythritol. 2-C-Methyl-D-erythritol 4-phosphate + CTP <=> 4-(Cytidine 5'-diphospho)-2-C-methyl-D-erythritol + Diphosphate (R05633, EC 2.7.7.60). Catalysed by 2-C-methyl-D-erythritol 4-phosphate cytidylyltransferase: E1O_21820.
4) 4-(Cytidine 5'-diphospho)-2-C-methyl-D-erythritol <=> 2-Phospho-4-(cytidine 5'-diphospho)-2-C-methyl-D-erythritol. 4-(Cytidine 5'-diphospho)-2-C-methyl-D-erythritol + ATP <=> 2-Phospho-4-(cytidine 5'-diphospho)-2-C-methyl-D-erythritol + ADP (R05634, EC 2.7.1.148). Catalysed by 4-diphosphocytidyl-2-C-methyl-D-erythritol kinase: E1O_29030.
5) 2-Phospho-4-(cytidine 5'-diphospho)-2-C-methyl-D-erythritol <=> 2-C-Methyl-D-erythritol 2,4-cyclodiphosphate. 2-Phospho-4-(cytidine 5'-diphospho)-2-C-methyl-D-erythritol <=> 2-C-Methyl-D-erythritol 2,4-cyclodiphosphate + CMP (R05637, EC 4.6.1.12). Catalysed by 2-C-methyl-D-erythritol 2,4-cyclodiphosphate synthase: E1O_21810.
6) 2-C-Methyl-D-erythritol 2,4-cyclodiphosphate <=> 1-Hydroxy-2-methyl-2-butenyl 4-diphosphate. 2-C-Methyl-D-erythritol 2,4-cyclodiphosphate + 2 Reduced ferredoxin <=> 1-Hydroxy-2-methyl-2-butenyl 4-diphosphate + H2O + 2 Oxidized ferredoxin (R08689, EC 1.17.7.1). Catalysed by (E)-4-hydroxy-3-methylbut-2-enyl-diphosphate synthase: E1O_09980. Alternatively: 1-Hydroxy-2-methyl-2-butenyl 4-diphosphate + H2O + Oxidized flavodoxin <=> 2-C-Methyl-D-erythritol 2,4-cyclodiphosphate + Reduced flavodoxin (R10859, EC 1.17.7.3). Catalysed by (E)-4-hydroxy-3-methylbut-2-enyl-diphosphate synthase: E1O_09980.
7) 1-Hydroxy-2-methyl-2-butenyl 4-diphosphate <=> Isopentenyl diphosphate. 1-Hydroxy-2-methyl-2-butenyl 4-diphosphate + 2 Reduced ferredoxin + 2 H+ <=> Isopentenyl diphosphate + 2 Oxidized ferredoxin + H2O (R05884, EC 1.17.7.4). Catalysed by 4-hydroxy-3-methylbut-2-en-1-yl diphosphate reductase: E1O_05300, E1O_18290.
8) Isopentenyl diphosphate <=> Dimethylallyl diphosphate. Reaction R01123.

Lysine biosynthesis, DAP aminotransferase pathway, aspartate => lysine (module M00527, partly present):
1) L-Aspartate <=> 4-Phospho-L-aspartate. Reaction R00480 (E1O_21180), as in step 1 of module M00018.
2) 4-Phospho-L-aspartate <=> L-Aspartate 4-semialdehyde. Reaction R02291 (E1O_09360), as in step 2 of module M00018.
3) L-Aspartate 4-semialdehyde <=> (2S,4S)-4-Hydroxy-2,3,4,5-tetrahydrodipicolinate. L-Aspartate 4-semialdehyde + Pyruvate <=> (2S,4S)-4-Hydroxy-2,3,4,5-tetrahydrodipicolinate + H2O (R10147, EC 4.3.3.7). Catalysed by 4-hydroxy-tetrahydrodipicolinate synthase: E1O_21360.
4) (2S,4S)-4-Hydroxy-2,3,4,5-tetrahydrodipicolinate <=> 2,3,4,5-Tetrahydrodipicolinate. 2,3,4,5-Tetrahydrodipicolinate + NAD+ + H2O <=> (2S,4S)-4-Hydroxy-2,3,4,5-tetrahydrodipicolinate + NADH + H+ (R04198, EC 1.17.1.8). Catalysed by 4-hydroxy-tetrahydrodipicolinate reductase: E1O_00920. Alternatively: 2,3,4,5-Tetrahydrodipicolinate + NADP+ + H2O <=> (2S,4S)-4-Hydroxy-2,3,4,5-tetrahydrodipicolinate + NADPH + H+ (R04199, EC 1.17.1.8). Catalysed by 4-hydroxy-tetrahydrodipicolinate reductase: E1O_00920.
5) 2,3,4,5-Tetrahydrodipicolinate <=> LL-2,6-Diaminoheptanedioate. Reaction R07613.
6) LL-2,6-Diaminoheptanedioate <=> meso-2,6-Diaminoheptanedioate (R02735, EC 5.1.1.7). Catalysed by diaminopimelate epimerase: E1O_27370.
7) meso-2,6-Diaminoheptanedioate <=> L-Lysine. meso-2,6-Diaminoheptanedioate <=> L-Lysine + CO2 (R00451, EC 4.1.1.20). Catalysed by diaminopimelate decarboxylase: E1O_08400, E1O_30260.

Glyoxylate cycle (module M00012, partly present):
1) Acetyl-CoA + Oxaloacetate <=> Citrate. Citrate + CoA <=> Acetyl-CoA + H2O + Oxaloacetate (R00351, EC 2.3.3.1). Catalysed by citrate synthase: E1O_15710.
2) Citrate <=> cis-Aconitate. Citrate <=> cis-Aconitate + H2O (R01325, EC 4.2.1.3). Catalysed by aconitate hydratase: E1O_15780.
3) cis-Aconitate <=> Isocitrate. Isocitrate <=> cis-Aconitate + H2O (R01900, EC 4.2.1.3). Catalysed by aconitate hydratase: E1O_15780.
4) Isocitrate <=> Glyoxylate. Reaction R00479.
5) Acetyl-CoA + Glyoxylate => (S)-Malate. Reaction R00472 or R00473 then R10612.
6) (S)-Malate <=> Oxaloacetate. (S)-Malate + NAD+ <=> Oxaloacetate + NADH + H+ (R00342, EC 1.1.1.37). Catalysed by malate dehydrogenase: E1O_15770.

Ornithine-ammonia cycle (module M00978, partly present):
1) Ammonia <=> L-Glutamine. Reaction R00253.
2) L-Glutamine <=> Carbamoyl phosphate. 2 ATP + L-Glutamine + HCO3- + H2O <=> 2 ADP + Orthophosphate + L-Glutamate + Carbamoyl phosphate (R00575, EC 6.3.5.5). Catalysed by carbamoyl-phosphate synthase large subunit: E1O_03850; carbamoyl-phosphate synthase small subunit: E1O_03830.
3) Carbamoyl phosphate <=> L-Citrulline. Carbamoyl phosphate + L-Ornithine <=> Orthophosphate + L-Citrulline (R01398, EC 2.1.3.3). Catalysed by ornithine carbamoyltransferase: E1O_14770.
4) L-Citrulline <=> N-(L-Arginino)succinate. ATP + L-Citrulline + L-Aspartate <=> AMP + Diphosphate + N-(L-Arginino)succinate (R01954, EC 6.3.4.5). Catalysed by argininosuccinate synthase: E1O_14780.
5) N-(L-Arginino)succinate <=> L-Arginine. N-(L-Arginino)succinate <=> Fumarate + L-Arginine (R01086, EC 4.3.2.1). Catalysed by argininosuccinate lyase: E1O_07500.
6) L-Arginine <=> CO2 + Ammonia. Reaction R13308.

Pantothenate biosynthesis, valine/L-aspartate => pantothenate (module M00119, partly present):
1) L-Valine <=> 3-Methyl-2-oxobutanoic acid. Reaction R01214 (E1O_22900), as in step 5 of module M00019.
2) 3-Methyl-2-oxobutanoic acid <=> 2-Dehydropantoate. 5,10-Methylenetetrahydrofolate + 3-Methyl-2-oxobutanoic acid + H2O <=> Tetrahydrofolate + 2-Dehydropantoate (R01226, EC 2.1.2.11). Catalysed by 3-methyl-2-oxobutanoate hydroxymethyltransferase: E1O_27770.
3) 2-Dehydropantoate <=> (R)-Pantoate. Reaction R02472.
4) New starting compound: L-Aspartate <=> beta-Alanine. Reaction R00489.
5) (R)-Pantoate + beta-Alanine <=> Pantothenate. ATP + (R)-Pantoate + beta-Alanine <=> AMP + Diphosphate + Pantothenate (R02473, EC 6.3.2.1). Catalysed by pantoate--beta-alanine ligase: E1O_15160.

Trehalose biosynthesis, D-glucose-1P => trehalose (module M00565, partly present):
1) D-Glucose 1-phosphate <=> ADP-glucose. ATP + D-Glucose 1-phosphate <=> Diphosphate + ADP-glucose (R00948, EC 2.7.7.27). Catalysed by glucose-1-phosphate adenylyltransferase: E1O_07860.
2) ADP-glucose <=> Amylose. ADP-glucose + Amylose <=> ADP + Amylose (R02421, EC 2.4.1.21). Catalysed by starch synthase: E1O_07870.
3) Amylose <=> Starch (R02110, EC 2.4.1.18). Catalysed by 1,4-alpha-glucan branching enzyme: E1O_07820.
4) Starch <=> Maltodextrin. Reaction R11261.
5) Maltodextrin <=> 1-alpha-D-[(1->4)-alpha-D-Glucosyl](n-1)-alpha-D-glucopyranoside. Reaction R01824.
6) 1-alpha-D-[(1->4)-alpha-D-Glucosyl](n-1)-alpha-D-glucopyranoside <=> alpha,alpha-Trehalose. Reaction R11256.

C10-C20 isoprenoid biosynthesis, bacteria (module M00364, partly present):
1) Dimethylallyl diphosphate + Isopentenyl diphosphate <=> Geranyl diphosphate. Dimethylallyl diphosphate + Isopentenyl diphosphate <=> Diphosphate + Geranyl diphosphate (R01658, EC 2.5.1.1). Catalysed by farnesyl diphosphate synthase: E1O_04750.
2) Geranyl diphosphate + Isopentenyl diphosphate <=> trans,trans-Farnesyl diphosphate. Geranyl diphosphate + Isopentenyl diphosphate <=> Diphosphate + trans,trans-Farnesyl diphosphate (R02003, EC 2.5.1.10). Catalysed by farnesyl diphosphate synthase: E1O_04750.
3) trans,trans-Farnesyl diphosphate + Isopentenyl diphosphate <=> Geranylgeranyl diphosphate. Reaction R02061.

Further reactions:
  trans,trans-Farnesyl diphosphate <=> Presqualene diphosphate. 2 trans,trans-Farnesyl diphosphate <=> Diphosphate + Presqualene diphosphate (R00702, EC 2.5.1.96). Catalysed by 4,4'-diapophytoene synthase: E1O_05320.
  3-Oxo-OPC8-CoA <=> OPC6-CoA. OPC6-CoA + Acetyl-CoA <=> CoA + 3-Oxo-OPC8-CoA (R07891, EC 2.3.1.16). Catalysed by acetyl-CoA acyltransferase: E1O_26210.
  3-Oxo-OPC6-CoA <=> OPC4-CoA. OPC4-CoA + Acetyl-CoA <=> CoA + 3-Oxo-OPC6-CoA (R07895, EC 2.3.1.16). Catalysed by acetyl-CoA acyltransferase: E1O_26210.
  3-Oxo-OPC4-CoA <=> (+)-7-Isojasmonic acid CoA. (+)-7-Isojasmonic acid CoA + Acetyl-CoA <=> CoA + 3-Oxo-OPC4-CoA (R07899, EC 2.3.1.16). Catalysed by acetyl-CoA acyltransferase: E1O_26210.
  Geranylgeranyl diphosphate <=> Prephytoene diphosphate. 2 Geranylgeranyl diphosphate <=> Diphosphate + Prephytoene diphosphate (R02065, EC 2.5.1.32). Catalysed by 15-cis-phytoene synthase: E1O_14380.
  Prephytoene diphosphate <=> 15-cis-Phytoene. Prephytoene diphosphate <=> Diphosphate + 15-cis-Phytoene (R04218, EC 2.5.1.32). Catalysed by 15-cis-phytoene synthase: E1O_14380.
  Acetyl-CoA <=> Acetoacetyl-CoA. 2 Acetyl-CoA <=> CoA + Acetoacetyl-CoA (R00238, EC 2.3.1.16, 2.3.1.9). Catalysed by acetyl-CoA C-acetyltransferase: E1O_22700; acetyl-CoA acyltransferase: E1O_26210.
  trans-Anhydromevalonate 5-phosphate <=> Isopentenyl phosphate. trans-Anhydromevalonate 5-phosphate <=> Isopentenyl phosphate + CO2 (R12895, EC 4.1.1.126). Catalysed by flavin prenyltransferase: E1O_02790.
  D-Ribulose 1,5-bisphosphate <=> 2-Phosphoglycolate + 3-Phospho-D-glycerate. D-Ribulose 1,5-bisphosphate + Oxygen <=> 3-Phospho-D-glycerate + 2-Phosphoglycolate (R03140, EC 4.1.1.39). Catalysed by ribulose-bisphosphate carboxylase large chain: E1O_14120, E1O_25800, E1O_25920; ribulose-bisphosphate carboxylase small chain: E1O_14110, E1O_25790.
  2-Phosphoglycolate <=> Glycolate. 2-Phosphoglycolate + H2O <=> Glycolate + Orthophosphate (R01334, EC 3.1.3.18). Catalysed by phosphoglycolate phosphatase: E1O_03200.
  Glycine <=> L-Serine. 5,10-Methylenetetrahydrofolate + Glycine + H2O <=> Tetrahydrofolate + L-Serine (R00945, EC 2.1.2.1). Catalysed by glycine hydroxymethyltransferase: E1O_22260.
  Glycine <=> Ammonia. Glycine + Tetrahydrofolate + NAD+ <=> 5,10-Methylenetetrahydrofolate + Ammonia + CO2 + NADH + H+ (R01221, EC 1.4.1.27). Catalysed by glycine cleavage system P protein (glycine dehydrogenase): E1O_01220; dihydrolipoyl dehydrogenase: E1O_15680, E1O_15850, E1O_16250; glycine cleavage system T protein (aminomethyltransferase): E1O_01200; glycine cleavage system H protein: E1O_01210.
  Demethylmenaquinol <=> Menaquinol. Demethylmenaquinol + S-Adenosyl-L-methionine <=> Menaquinol + S-Adenosyl-L-homocysteine (R09736, EC 2.1.1.163). Catalysed by demethylmenaquinone methyltransferase / 2-methoxy-6-polyprenyl-1,4-benzoquinol methylase: E1O_27680.
  D-Fructose 6-phosphate <=> D-Mannose 6-phosphate. D-Mannose 6-phosphate <=> D-Fructose 6-phosphate (R00772, EC 5.3.1.8). Catalysed by mannose-1-phosphate guanylyltransferase / mannose-6-phosphate isomerase: E1O_12970.
  D-Mannose 6-phosphate <=> D-Mannose 1-phosphate (R01818, EC 5.4.2.8). Catalysed by phosphomannomutase: E1O_12680, E1O_12810; phosphomannomutase / phosphoglucomutase: E1O_07810.
  D-Mannose 1-phosphate <=> GDP-mannose. GTP + D-Mannose 1-phosphate <=> Diphosphate + GDP-mannose (R00885, EC 2.7.7.13). Catalysed by mannose-1-phosphate guanylyltransferase / mannose-6-phosphate isomerase: E1O_12970.
  Uroporphyrinogen III <=> Precorrin 2. 2 S-Adenosyl-L-methionine + Uroporphyrinogen III <=> 2 S-Adenosyl-L-homocysteine + Precorrin 2 (R03194, EC 2.1.1.107). Catalysed by uroporphyrin-III C-methyltransferase: E1O_03150, E1O_29450; uroporphyrin-III C-methyltransferase: E1O_07550.
  Anthraniloyl-CoA <=> 2-Methylquinolin-4-ol. Anthraniloyl-CoA + 2 Malonyl-CoA <=> 2-Methylquinolin-4-ol + 3 CO2 + 3 CoA (R12049, EC 2.3.1.-). Catalysed by acyl carrier protein: E1O_08240.
  Indoleglycerol phosphate <=> Indole. Indoleglycerol phosphate <=> Indole + D-Glyceraldehyde 3-phosphate (R02340, EC 4.2.1.20). Catalysed by tryptophan synthase alpha chain: E1O_09410; tryptophan synthase beta chain: E1O_09400.
  L-Methionine <=> S-Adenosyl-L-methionine. Orthophosphate + Diphosphate + S-Adenosyl-L-methionine <=> ATP + L-Methionine + H2O (R00177, EC 2.5.1.6). Catalysed by S-adenosylmethionine synthetase: E1O_26770.
